filtered-Reactions.tbl (DriesClose/Validation-PaRMMoSaHN): glyoxylate assimilation
Organism: an organism or community that the file does not name
3 reactions and 3 genes.

reaction | equation | compartment | EC | gene rule | PMID
rxn05321_c0: Acetyl-CoA carbon-dioxide ligase | Acetyl-CoA + carboxybiotin -> Malonyl-CoA + BIOT | cytosol | 2.1.3.15 | OCPOBL_03350 | -
rxn06672_c0: biotin-carboxyl-carrier-protein:carbon-dioxide ligase (ADP-forming) | ATP + H2CO3 + Holo-[carboxylase] -> H+ + ADP + Phosphate + Carboxybiotin-carboxyl-carrier protein | cytosol | 6.3.4.14 | OCPOBL_02505 or OCPOBL_03345 | -
rxn06673_c0: Acetyl-CoA:carbon-dioxide ligase (ADP-forming) | Acetyl-CoA + Carboxybiotin-carboxyl-carrier protein -> Malonyl-CoA + Holo-[carboxylase] | cytosol | 2.1.3.15 | OCPOBL_03350 | -